Starch and sucrose metabolism in Borrelia duttonii Ly
Subsystem of KBase model GCF_000019685.1, a genome-scale metabolic model of Borrelia duttonii Ly. It holds 4 reactions and 2 genes.
The model file names no subsystems; reactions are grouped by the subsystem or pathway that their identifiers have in BiGG, VMH, KEGG or MetaCyc, so a group may be only a fragment of its pathway.

1. Amylomaltase (maltotriose), EC 2.4.1.25, 2.4.1.8, 3.2.1.20
   Maltose + Amylotriose <-> D-Glucose + Maltotetraose  (cytosol)
   Genes: BDU_RS00815

2. Amylomaltase (maltotetraose), EC 2.4.1.25, 2.4.1.8, 3.2.1.20
   Maltose + Maltotetraose <-> D-Glucose + Maltopentaose  (cytosol)
   Genes: BDU_RS00815

3. Amylomaltase (maltopentaose), EC 2.4.1.25, 2.4.1.8, 3.2.1.20
   Maltose + Maltopentaose <-> D-Glucose + Maltohexaose  (cytosol)
   Genes: BDU_RS00815

4. alpha,alpha-Trehalose glucohydrolase, EC 3.2.1.28
   H2O + TRHL <-> 2 D-Glucose  (cytosol)
   Genes: BDU_RS01865
   KEGG R06103

Genes: BDU_RS00815, BDU_RS01865